A KEGG organism pathway
Organism: Rhodococcus sp. B7740 (Prokaryotes > Bacteria > Actinomycetota > Rhodococcus)
The steps and any description are KEGG's general ones. This genome's genes are matched to them by orthology.

Reactions:
  dTDP-glucose => dTDP-4-oxo-6-deoxy-D-glucose. dTDP-glucose <=> dTDP-4-oxo-6-deoxy-D-glucose + H2O (R06513, EC 4.2.1.46). Catalysed by dTDP-glucose 4,6-dehydratase: NY08_3932.
  (S)-4-Hydroxymandelate => 4-Hydroxyphenylglyoxylate. (S)-4-Hydroxymandelate + Oxygen <=> 4-Hydroxyphenylglyoxylate + Hydrogen peroxide (R06633, EC 1.1.3.46). Catalysed by 4-hydroxymandelate oxidase: NY08_2291.

The pathway described above: Biosynthesis of vancomycin group antibiotics - Rhodococcus sp. B7740
KEGG pathway rhb01055
Class: Metabolism > Metabolism of terpenoids and polyketides
